Anaplerotic Reactions in an organism or community that the file does not name
Subsystem of GCF_000160535.1 (canc1993/cheshire-gapfilling), a genome-scale metabolic model of an organism or community that the file does not name. It holds 4 reactions and 3 genes.
The model file names no subsystems; reactions are grouped by the subsystem or pathway that their identifiers have in BiGG, VMH, KEGG or MetaCyc, so a group may be only a fragment of its pathway.

1. Malic enzyme (NADP), EC 1.1.1.40
   L-Malate + Nicotinamide adenine dinucleotide phosphate → CO2 + Nicotinamide adenine dinucleotide phosphate - reduced + Pyruvate  (cytosol)
   Genes: WP_007174333.1

2. Inorganic diphosphatase, EC 3.6.1.1
   H2O + Diphosphate → H+ + 2 Phosphate  (cytosol)
   Genes: WP_044123296.1

3. Inorganic triphosphatase, EC 3.6.1.25
   H2O + Inorganic triphosphate → H+ + Phosphate + Diphosphate  (cytosol)
   Genes: WP_044123296.1

4. Phosphoenolpyruvate carboxykinase, EC 4.1.1.49
   ATP + Oxaloacetate → ADP + CO2 + Phosphoenolpyruvate  (cytosol)
   Genes: WP_007174767.1

Genes: WP_007174333.1, WP_044123296.1, WP_007174767.1